One subsystem of KBase model GCF_000009925.1, a genome-scale metabolic model of Bacteroides fragilis YCH46: 12 reactions and 13 genes.
The model file names no subsystems; reactions are grouped by the subsystem or pathway that their identifiers have in BiGG, VMH, KEGG or MetaCyc, so a group may be only a fragment of its pathway.

reaction | equation | compartment | EC | gene rule | PMID
Nicotinamide ribonucleotide phosphohydrolase | H2O + Nicotinamide ribonucleotide => Phosphate + N-Ribosylnicotinamide | cytosol | 3.1.3.5 | BF1808 and BF2939 and BF0565 and BF0564 | -
N-Ribosylnicotinamide:orthophosphate ribosyltransferase | Phosphate + N-Ribosylnicotinamide <=> H+ + Nicotinamide + Ribose 1-phosphate | cytosol | 2.4.2.1 | (BF3453 and BF1175) or BF3453 | -
Nicotinate D-ribonucleoside:orthophosphate ribosyltransferase | Phosphate + Nicotinate D-ribonucleoside <=> H+ + Niacin + Ribose 1-phosphate | cytosol | 2.4.2.1 | BF3453 and BF1175 | -
Nicotinate D-ribonucleotide:diphosphate phosphoribosyltransferase | PPi + Nicotinate ribonucleotide <=> PRPP + Niacin | cytosol | 2.4.2.11 | BF3524 | -
Nicotinate-nucleotide:pyrophosphate phosphoribosyltransferase (carboxylating) | H+ + PRPP + Quinolinate => CO2 + PPi + Nicotinate ribonucleotide | cytosol | 2.4.2.19 | BF1469 | -
Nicotinate D-ribonucleotide phosphohydrolase | H2O + Nicotinate ribonucleotide => Phosphate + Nicotinate D-ribonucleoside | cytosol | 3.1.3.5 | BF1808 and BF2939 and BF0565 and BF0564 | -
ATP:nicotinamide-nucleotide adenylyltransferase | ATP + Nicotinate ribonucleotide <=> PPi + Deamido-NAD | cytosol | 2.7.7.1, 2.7.7.18 | BF3708 | -
Deamido-NAD+:L-glutamine amido-ligase (AMP-forming) | H2O + ATP + L-Glutamine + Deamido-NAD => NAD + PPi + AMP + L-Glutamate + 2 H+ | cytosol | 6.3.5.1 | BF3182 | -
deamido-NAD+:ammonia ligase (AMP-forming) | ATP + NH3 + Deamido-NAD => NAD + PPi + AMP + 2 H+ | cytosol | 6.3.1.5, 6.3.5.1 | BF3182 | -
ATP:NAD+ 2'-phosphotransferase | ATP + NAD <=> NADP + ADP + H+ | cytosol | 2.7.1.23 | BF3968 | -
L-aspartate:oxygen oxidoreductase | O2 + L-Aspartate => H2O2 + H+ + Iminoaspartate | cytosol | 1.4.3.16 | BF0022 | -
glycerone phosphate:iminosuccinate alkyltransferase (cyclizing) | Glycerone-phosphate + Iminoaspartate => 2 H2O + Phosphate + Quinolinate | cytosol | 2.5.1.72 | BF4590 | -

Genes: BF4590, BF1808, BF2939, BF0565, BF0564, BF3182, BF1469, BF3708, BF3453, BF1175, BF3524, BF3968, BF0022

Subsystem: Nicotinate and nicotinamide metabolism